AGORA2 Escherichia coli 2860050: Fatty acid oxidation
Organism: Escherichia coli 2860050
21 reactions and 19 genes.

1. acetyl-CoA C-acyltransferase (butanoyl-CoA) (r), EC 2.3.1.16
   Acetyl-CoA + Butanoyl-CoA <-> 3-Oxohexanoyl-CoA + CoA  (cytosol)
   Genes: (WP_000438729.1 or EC2860050_RS13195 or WP_000531954.1 or EC2860050_RS21615) or (EC2860050_RS21615 or EC2860050_RS15950 or EC2860050_RS13195 or WP_000656022.1)

2. acetyl-CoA C-acyltransferase (hexanoyl-CoA) (r), EC 2.3.1.16
   Acetyl-CoA + Hexanoyl-CoA (n-C6:0CoA) <-> 3-Oxooctanoyl-CoA + CoA  (cytosol)
   Genes: WP_000531954.1 or EC2860050_RS21615 or WP_000438729.1 or EC2860050_RS13195

3. acetyl-CoA C-acyltransferase (octanoyl-CoA) (r), EC 2.3.1.16
   Acetyl-CoA + Octanoyl-CoA (n-C8:0CoA) <-> 3-Oxodecanoyl-CoA + CoA  (cytosol)
   Genes: WP_000531954.1 or EC2860050_RS21615 or WP_000438729.1 or EC2860050_RS13195

4. acetyl-CoA C-acyltransferase (decanoyl-CoA) (r), EC 2.3.1.16
   Acetyl-CoA + Decanoyl-CoA (n-C10:0CoA) <-> 3-Oxododecanoyl-CoA + CoA  (cytosol)
   Genes: EC2860050_RS13195 or WP_000438729.1 or EC2860050_RS21615 or WP_000531954.1

5. acetyl-CoA C-acyltransferase (dodecanoyl-CoA) (r), EC 2.3.1.16
   Acetyl-CoA + Dodecanoyl-CoA (n-C12:0CoA) <-> 3-Oxotetradecanoyl-CoA + CoA  (cytosol)
   Genes: WP_000438729.1 or EC2860050_RS13195 or WP_000531954.1 or EC2860050_RS21615

6. acetyl-CoA C-acyltransferase (tetradecanoyl-CoA) (r), EC 2.3.1.16
   Acetyl-CoA + Tetradecanoyl-CoA (n-C14:0CoA) <-> 3-oxopalmitoyl-CoA(4-) + CoA  (cytosol)
   Genes: WP_000438729.1 or EC2860050_RS13195 or WP_000531954.1 or EC2860050_RS21615

7. O-Acylcarnitine acylhydrolase
   H2O + O-Acylcarnitine <-> R total + L-Carnitine + H+  (cytosol)
   Genes: EC2860050_RS03785 or WP_001532447.1

8. crotonobetainyl-CoA: carnitine CoA transferase, EC 2.8.3.21
   L-Carnitine + crotonobetainyl-CoA <-> L-Carnitinyl-CoA + crotonobetaine  (cytosol)
   Genes: EC2860050_RS00175

9. Butyrobetainyl-CoA conversion to crotonobetainyl-CoA
   gamma-butyrobetainyl-CoA + NAD+ <-> crotonobetainyl-CoA + H+ + NADH  (cytosol)

10. Acylcoa Hydrolase, Cis, Cis-11, 14-Eicosadienoyl Coenzyme A
   cis,cis-11,14-eicosadienoyl-CoA + H2O -> CoA + Cis,Cis-11,14-Eicosadienoic Acid + H+  (cytosol)
   Genes: EC2860050_RS12290 or EC2860050_RS01620

11. (13Z,16Z)-Docosadi-13,16-enoyl-CoA hydrolase
   (13Z,16Z)-Docosadi-13,16-enoyl-CoA + H2O <-> CoA + 13,16-Docosadienoic acid + 2 H+  (cytosol)
   Genes: EC2860050_RS01620 or EC2860050_RS12290

12. fatty-acyl-ACP hydrolase, EC 3.1.2.21
   H2O + Octanoyl-ACP (n-C8:0ACP) -> acyl carrier protein + H+ + octanoate (n-C8:0)  (cytosol)
   Genes: EC2860050_RS01620 or EC2860050_RS12290

13. Acetyl Coenzyme A Acp Transacylase, EC 2.3.1.38
   acyl carrier protein + Acetyl-CoA <-> Acetyl-ACP + CoA  (cytosol)
   Genes: EC2860050_RS05840 and EC2860050_RS05820

14. fatty-acyl-ACP hydrolase
   Decanoyl-ACP (n-C10:0ACP) + H2O <-> acyl carrier protein + caprate + H+  (cytosol)
   Genes: EC2860050_RS01620 or EC2860050_RS12290

15. Malonyl Coenzyme A-Acp Transacylase, EC 2.3.1.85
   acyl carrier protein + Malonyl-CoA <-> CoA + Malonyl-[acyl-carrier protein]  (cytosol)
   Genes: EC2860050_RS05825

16. (3S)-3-Hydroxyacyl-CoA:NAD+ oxidoreductase
   (S)-3-Hydroxyacyl-CoA + NAD+ <-> 3-Oxoacyl-CoA + H+ + NADH  (cytosol)
   Genes: EC2860050_RS21620 or EC2860050_RS13190

17. Palmitoyl Coenzyme A Hydrolase, EC 3.1.2.2
   clupanodonyl CoA + H2O -> clupanodonic acid + CoA + H+  (cytosol)
   Genes: EC2860050_RS01620 or EC2860050_RS12290

18. Palmitoyl Coenzyme A Hydrolase, EC 3.1.2.2
   11Z,14Z,17Z-Eicosatrienoyl Coenzyme A + H2O -> 11,14,17-Eicosatrienoic acid + CoA + H+  (cytosol)
   Genes: EC2860050_RS12290 or EC2860050_RS01620

19. Palmitoyl Coenzyme A Hydrolase, EC 3.1.2.2
   adrenyl coenzyme A + H2O -> adrenic acid + CoA + H+  (cytosol)
   Genes: EC2860050_RS12290 or EC2860050_RS01620

20. Palmitoyl-CoA:retinol O-acyltransferase
   O2 + Palmitoyl-CoA (n-C16:0CoA) + All-trans-Retinol -> Retinyl Palmitate + CoA + H2O  (cytosol)
   Genes: WP_000086722.1 or EC2860050_RS12975

21. (5-Glutamyl)-Peptide:Amino-Acid 5-Glutamyltransferase Arachidonic Acid Metabolism, EC 3.4.19.14
   H2O + leukotriene C4(2-) <-> L-glutamate + Leukotriene D4  (cytosol)
   Genes: WP_001553613.1